One subsystem of Cecum.out.p_ctg.gfa.seq.fa.len.circular.fa.120 (ParkinsonLab/ChickenGIT_modeling), a genome-scale metabolic model of an organism or community that the file does not name: 16 reactions and 4 genes.

1. Adenosine aminohydrolase, EC 3.5.4.4
   H2O + H+ + Adenosine -> NH3 + Inosine  (cytosol)

2. inosine:phosphate alpha-D-ribosyltransferase, EC 2.4.2.1
   Phosphate + Inosine <-> Ribose 1-phosphate + HYXN  (cytosol)
   Genes: Cecum_out_p_ctg_gfa_seq_fa_len_circular__963538_964224

3. Deoxyinosine:orthophosphate ribosyltransferase, EC 2.4.2.2, 2.4.2.4
   Phosphate + Deoxyinosine <-> deoxyribose-1-phosphate + HYXN  (cytosol)
   Genes: Cecum_out_p_ctg_gfa_seq_fa_len_circular__963538_964224 or Cecum_out_p_ctg_gfa_seq_fa_len_circular__965833_967020

4. Deoxyguanosine:orthophosphate ribosyltransferase, EC 2.4.2.2, 2.4.2.4
   Phosphate + Deoxyguanosine <-> deoxyribose-1-phosphate + Guanine  (cytosol)
   Genes: Cecum_out_p_ctg_gfa_seq_fa_len_circular__963538_964224 or Cecum_out_p_ctg_gfa_seq_fa_len_circular__965833_967020

5. guanosine:phosphate alpha-D-ribosyltransferase, EC 2.4.2.1
   Phosphate + Guanosine <-> Ribose 1-phosphate + Guanine  (cytosol)
   Genes: Cecum_out_p_ctg_gfa_seq_fa_len_circular__963538_964224

6. D-Ribose 1,5-phosphomutase, EC 5.4.2.7, 2.7.5.6
   Ribose 1-phosphate <-> ribose-5-phosphate  (cytosol)
   Genes: Cecum_out_p_ctg_gfa_seq_fa_len_circular__662304_660985 or Cecum_out_p_ctg_gfa_seq_fa_len_circular__964261_965412

7. Adenosine:phosphate alpha-D-ribosyltransferase, EC 2.4.2.1
   Phosphate + Adenosine <-> Ribose 1-phosphate + Adenine  (cytosol)
   Genes: Cecum_out_p_ctg_gfa_seq_fa_len_circular__963538_964224

8. Deoxyadenosine:orthophosphate ribosyltransferase, EC 2.4.2.1
   Phosphate + Deoxyadenosine <-> Adenine + deoxyribose-1-phosphate  (cytosol)
   Genes: Cecum_out_p_ctg_gfa_seq_fa_len_circular__963538_964224

9. deoxyuridine:orthophosphate 2-deoxy-D-ribosyltransferase, EC 2.4.2.2, 2.4.2.4
   Phosphate + Deoxyuridine <-> Uracil + deoxyribose-1-phosphate  (cytosol)
   Genes: Cecum_out_p_ctg_gfa_seq_fa_len_circular__963538_964224 or Cecum_out_p_ctg_gfa_seq_fa_len_circular__965833_967020

10. 2-Deoxy-D-ribose 1-phosphate 1,5-phosphomutase, EC 5.4.2.7, 2.7.5.6
   deoxyribose-1-phosphate <-> deoxyribose-5-phosphate  (cytosol)
   Genes: Cecum_out_p_ctg_gfa_seq_fa_len_circular__964261_965412

11. purine-nucleoside:phosphate ribosyltransferase, EC 2.4.2.1
   Phosphate + Nebularine <-> Ribose 1-phosphate + Purine  (cytosol)
   Genes: Cecum_out_p_ctg_gfa_seq_fa_len_circular__963538_964224

12. D-Ribose 1,5-phosphomutase, EC 5.4.2.7, 2.7.5.6
   Ribose 1-phosphate <-> alpha-D-Ribose 5-phosphate  (cytosol)
   Genes: Cecum_out_p_ctg_gfa_seq_fa_len_circular__662304_660985 or Cecum_out_p_ctg_gfa_seq_fa_len_circular__964261_965412

13. N-Ribosylnicotinamide:orthophosphate ribosyltransferase, EC 2.4.2.1
   Phosphate + N-Ribosylnicotinamide -> H+ + Ribose 1-phosphate + Nicotinamide  (cytosol)
   Genes: Cecum_out_p_ctg_gfa_seq_fa_len_circular__963538_964224

14. Nicotinate D-ribonucleoside:orthophosphate ribosyltransferase, EC 2.4.2.1
   Phosphate + Nicotinate D-ribonucleoside -> H+ + Ribose 1-phosphate + Niacin  (cytosol)
   Genes: Cecum_out_p_ctg_gfa_seq_fa_len_circular__963538_964224

15. Xanthosine:orthophosphate ribosyltransferase, EC 2.4.2.1
   Phosphate + Xanthosine -> Ribose 1-phosphate + XAN  (cytosol)
   Genes: Cecum_out_p_ctg_gfa_seq_fa_len_circular__963538_964224

16. Deoxyadenosine aminohydrolase, EC 3.5.4.4
   H2O + H+ + Deoxyadenosine -> NH3 + Deoxyinosine  (cytosol)

Subsystem: purine ribonucleosides degradation